Terpenoid backbone biosynthesis in Rhizobium meliloti (strain 1021)
Subsystem of Path2Models BMID000000141718, a genome-scale metabolic model of Rhizobium meliloti (strain 1021). It holds 17 reactions and 22 genes.
The model assigns no subsystems; reactions are grouped by the KEGG pathway of their KEGG reaction, so a group may be only a fragment of its pathway. Arrows are two-way because the pipeline did not curate directions.

1. Acetyl-CoA:acetyl-CoA C-acetyltransferase, EC 2.3.1.16, 2.3.1.9
   CoA + acetoacetyl-CoA(4-) <=> 2 acetyl-CoA(4-)  (intracellular)
   Genes: SMa1450 or SMc00262 or SMc02228 or SMc03879

2. 1-Deoxy-D-xylulose-5-phosphate pyruvate-lyase (carboxylating), EC 2.2.1.7
   H(+) + pyruvate + D-glyceraldehyde 3-phosphate <=> CO(2) + 1-deoxy-D-xylulose 5-phosphate(2-)  (intracellular)
   Genes: SMc00972 or MetaCyc_GJF6_900_MONOMER

3. 1-Deoxy-D-xylulose-5-phosphate isomeroreductase, EC 1.1.1.267
   H(+) + NADPH + 1-deoxy-D-xylulose 5-phosphate(2-) <=> 2-C-methyl-D-erythritol 4-phosphate(2-) + NADP(+)  (intracellular)
   Genes: SMc03105 or MetaCyc_GJF6_3064_MONOMER

4. CTP: 2-C-Methyl-D-erythritol 4-phosphate cytidylyltransferase, EC 2.7.7.60
   H(+) + diphosphate(3-) + 4-CDP-2-C-methyl-D-erythritol(2-) <=> H(+) + 2-C-methyl-D-erythritol 4-phosphate(2-) + CTP(3-)  (intracellular)
   Genes: SMc01040 or MetaCyc_GJF6_1491_MONOMER

5. dimethyallyl diphosphate:NADP+ oxidoreductase, EC 1.17.1.2
   Dimethylallyl diphosphate + H2O + NADP(+) <=> H(+) + NADPH + 1-hydroxy-2-methyl-2-(E)-butenyl 4-diphosphate  (intracellular)
   Genes: SMc00016 or MetaCyc_GJF6_932_MONOMER

6. (E)-4-hydroxy-3-methylbut-2-en-1-yl-diphosphate:oxidized ferredoxin oxidoreductase (hydrating), EC 1.17.7.1
   H(+) + 2-C-methyl-D-erythritol 2,4-cyclic diphosphate(2-) + 2 reduced ferredoxin <=> 2 oxidized ferredoxin + H2O + 1-hydroxy-2-methyl-2-(E)-butenyl 4-diphosphate  (intracellular)
   Genes: SMc03888 or MetaCyc_GJF6_3362_MONOMER

7. R08210, EC 1.17.1.2
   Dimethylallyl diphosphate + H2O + NAD(+) <=> H(+) + NADH(2-) + 1-hydroxy-2-methyl-2-(E)-butenyl 4-diphosphate  (intracellular)
   Genes: SMc00016

8. isopentenyl-diphosphate:NAD(P)+ oxidoreductase, EC 1.17.1.2
   H2O + NADP(+) + Isopentenyl diphosphate <=> H(+) + NADPH + 1-hydroxy-2-methyl-2-(E)-butenyl 4-diphosphate  (intracellular)
   Genes: SMc00016 or MetaCyc_GJF6_932_MONOMER

9. isopentenyl-diphosphate:NAD+ oxidoreductase, EC 1.17.1.2
   H2O + NAD(+) + Isopentenyl diphosphate <=> H(+) + NADH(2-) + 1-hydroxy-2-methyl-2-(E)-butenyl 4-diphosphate  (intracellular)
   Genes: SMc00016

10. 2-trans,6-trans-farnesol:NADP+ 1-oxidoreductase, EC 1.1.1.216
   H(+) + (2E,6E)-farnesal + NADPH <=> (2E,6E)-farnesol + NADP(+)  (intracellular)

11. ATP:4-(Cytidine 5'-diphospho)-2-C-methyl-D-erythritol 2-phosphotransferase, EC 2.7.1.148
   H(+) + 4-CDP-2-C-methyl-D-erythritol 2-phosphate + ADP <=> 4-CDP-2-C-methyl-D-erythritol(2-) + ATP  (intracellular)
   Genes: SMc00862 or MetaCyc_GJF6_863_MONOMER

12. 2-Phospho-4-(cytidine 5'-diphospho)-2-C-methyl-D-erythritol CMP-lyase (cyclizing), EC 4.6.1.12
   4-CDP-2-C-methyl-D-erythritol 2-phosphate <=> 2-C-methyl-D-erythritol 2,4-cyclic diphosphate(2-) + CMP  (intracellular)
   Genes: SMc01040 or MetaCyc_GJF6_1491_MONOMER

13. Isopentenyl-diphosphate delta3-delta2-isomerase, EC 5.3.3.2
   Dimethylallyl diphosphate <=> Isopentenyl diphosphate  (intracellular)

14. GPPSYN-RXN, EC 2.5.1.1, 2.5.1.10, 2.5.1.29
   Dimethylallyl diphosphate + Isopentenyl diphosphate <=> Geranyl diphosphate + diphosphate(3-)  (intracellular)
   Genes: SMc03884

15. Geranyl-diphosphate:isopentenyl-diphosphate geranyltrans-transferase, EC 2.5.1.1, 2.5.1.10, 2.5.1.29
   Geranyl diphosphate + Isopentenyl diphosphate <=> diphosphate(3-) + Farnesyl diphosphate  (intracellular)
   Genes: SMc03884 or MetaCyc_GJF6_3358_MONOMER

16. (2E,6E)-farnesyl-diphosphate:isopentenyl-diphosphate cistransferase (adding 8 isopentenyl units), EC 2.5.1.31
   Farnesyl diphosphate + 8 Isopentenyl diphosphate <=> 8 diphosphate(3-) + Undecaprenyl diphosphate  (intracellular)
   Genes: SMc02097 or MetaCyc_GJF6_1534_MONOMER

17. (2E,6E)-farnesyl-diphosphate:isopentenyl-diphosphate farnesyltranstransferase (adding 5 isopentenyl units), EC 2.5.1.90
   Farnesyl diphosphate + 5 Isopentenyl diphosphate <=> 5 diphosphate(3-) + all-trans-Octaprenyl diphosphate  (intracellular)
   Genes: SMc00860 or MetaCyc_GJF6_865_MONOMER

Genes: SMa1450, SMc00262, SMc02228, SMc03879, SMc00972, MetaCyc_GJF6_900_MONOMER, SMc03105, MetaCyc_GJF6_3064_MONOMER, SMc01040, MetaCyc_GJF6_1491_MONOMER, SMc00862, MetaCyc_GJF6_863_MONOMER, SMc03888, MetaCyc_GJF6_3362_MONOMER, SMc00016, MetaCyc_GJF6_932_MONOMER, SMc03884, MetaCyc_GJF6_3358_MONOMER, SMc02097, MetaCyc_GJF6_1534_MONOMER, SMc00860, MetaCyc_GJF6_865_MONOMER